One subsystem of PlantCoreMetabolism v1.3.0 (NAMlab/PlantEd), a genome-scale metabolic model of an organism or community that the file does not name: 15 reactions.

1. PHOSPHOGLUCMUT-RXN:|Phosphoglucomutase|, EC 5.4.2.2
   GLC-1-P <-> GLC-6-P  (plastid)

2. PHOSPHOGLUCMUT-RXN:|Phosphoglucomutase|, EC 5.4.2.2
   GLC-1-P <-> GLC-6-P  (cytoplasm)

3. 2.7.7.34-RXN:Glucose-1-phosphate guanylyltransferase
   H+ + GLC-1-P + GTP -> GDP-D-GLUCOSE + PPI  (cytoplasm)

4. GLUCOKIN-RXN:Glucokinase, EC 2.7.1.2
   GLC + ATP -> 0.85 H+ + GLC-6-P + ADP  (cytoplasm)

5. GLUCOKIN-RXN:Glucokinase, EC 2.7.1.2
   GLC + ATP -> 0.9 H+ + GLC-6-P + ADP  (plastid)

6. PHOSPHOGLUCMUT-RXN:|Phosphoglucomutase|, EC 5.4.2.2
   GLC-1-P <-> GLC-6-P  (plastid)

7. PHOSPHOGLUCMUT-RXN:|Phosphoglucomutase|, EC 5.4.2.2
   GLC-1-P <-> GLC-6-P  (cytoplasm)

8. 2.7.7.34-RXN:Glucose-1-phosphate guanylyltransferase
   H+ + GLC-1-P + GTP -> GDP-D-GLUCOSE + PPI  (cytoplasm)

9. GLUCOKIN-RXN:Glucokinase, EC 2.7.1.2
   GLC + ATP -> 0.85 H+ + GLC-6-P + ADP  (cytoplasm)

10. GLUCOKIN-RXN:Glucokinase, EC 2.7.1.2
   GLC + ATP -> 0.9 H+ + GLC-6-P + ADP  (plastid)

11. PHOSPHOGLUCMUT-RXN:|Phosphoglucomutase|, EC 5.4.2.2
   GLC-1-P <-> GLC-6-P  (plastid)

12. PHOSPHOGLUCMUT-RXN:|Phosphoglucomutase|, EC 5.4.2.2
   GLC-1-P <-> GLC-6-P  (cytoplasm)

13. 2.7.7.34-RXN:Glucose-1-phosphate guanylyltransferase
   H+ + GLC-1-P + GTP -> GDP-D-GLUCOSE + PPI  (cytoplasm)

14. GLUCOKIN-RXN:Glucokinase, EC 2.7.1.2
   GLC + ATP -> 0.85 H+ + GLC-6-P + ADP  (cytoplasm)

15. GLUCOKIN-RXN:Glucokinase, EC 2.7.1.2
   GLC + ATP -> 0.9 H+ + GLC-6-P + ADP  (plastid)

Subsystem: GDP-glucosebiosynthesis